Pathway: Biosynthesis of amino acids - Arcobacter sp. L
KEGG pathway arc01230
Organism: Arcobacter sp. L (Prokaryotes > Bacteria > Campylobacterota > Arcobacter)
Genes are placed on KEGG's reference pathway by orthology. The organism may not use every step.
Class: Pathway map

This map presents a modular architecture of the biosynthesis pathways of twenty amino acids, which may be viewed as consisting of the core part and its extensions. The core part is the KEGG module for conversion of three-carbon compounds from glyceraldehyde-3P to pyruvate, together with the pathways around serine and glycine. This KEGG module is the most conserved one in the KEGG MODULE database and is found in almost all the completely sequenced genomes. The extensions are the pathways containing the reaction modules RM001, RM033, RM032, and RM002 for biosynthesis of branched-chain amino acids (left) and basic amino acids (bottom), and the pathways for biosynthesis of histidine and aromatic amino acids (top right). It is interesting to note that the so-called essential amino acids that cannot be synthesized in human and other organisms generally appear in these extensions. Furthermore, the bottom extension of basic amino acids appears to be most divergent containing multiple pathways for lysine biosynthesis and multiple gene sets for arginine biosynthesis.

Valine/isoleucine biosynthesis, pyruvate => valine / 2-oxobutanoate => isoleucine (module M00019, complete in this genome):
1. Pyruvate => (S)-2-Acetolactate. (S)-2-Acetolactate + CO2 <=> 2 Pyruvate (R00226, EC 2.2.1.6). Catalysed by acetolactate synthase I/II/III large subunit: ABLL_1497, ABLL_2772; acetolactate synthase I/III small subunit: ABLL_1498.
2. (S)-2-Acetolactate <=> 3-Hydroxy-3-methyl-2-oxobutanoic acid (R05071, EC 1.1.1.86). Catalysed by ketol-acid reductoisomerase: ABLL_0372.
3. 3-Hydroxy-3-methyl-2-oxobutanoic acid => (R)-2,3-Dihydroxy-3-methylbutanoate. (R)-2,3-Dihydroxy-3-methylbutanoate + NADP+ <=> 3-Hydroxy-3-methyl-2-oxobutanoic acid + NADPH + H+ (R04440, EC 1.1.1.86). Catalysed by ketol-acid reductoisomerase: ABLL_0372.
* Alternative to steps 2-3: (S)-2-Acetolactate => (R)-2,3-Dihydroxy-3-methylbutanoate. (R)-2,3-Dihydroxy-3-methylbutanoate + NADP+ <=> (S)-2-Acetolactate + NADPH + H+ (R04439, EC 1.1.1.86). Catalysed by ketol-acid reductoisomerase: ABLL_0372.
4. (R)-2,3-Dihydroxy-3-methylbutanoate => 3-Methyl-2-oxobutanoic acid. (R)-2,3-Dihydroxy-3-methylbutanoate <=> 3-Methyl-2-oxobutanoic acid + H2O (R04441, EC 4.2.1.9). Catalysed by dihydroxy-acid dehydratase: ABLL_2633.
5. 3-Methyl-2-oxobutanoic acid <=> L-Valine. L-Valine + 2-Oxoglutarate <=> 3-Methyl-2-oxobutanoic acid + L-Glutamate (R01214, EC 2.6.1.42). Catalysed by branched-chain amino acid aminotransferase: ABLL_0214.
6. New starting compound: 2-Oxobutanoate => (S)-2-Aceto-2-hydroxybutanoate. Pyruvate + 2-Oxobutanoate <=> (S)-2-Aceto-2-hydroxybutanoate + CO2 (R08648, EC 2.2.1.6). Catalysed by acetolactate synthase I/II/III large subunit: ABLL_1497, ABLL_2772; acetolactate synthase I/III small subunit: ABLL_1498.
7. (S)-2-Aceto-2-hydroxybutanoate <=> (R)-3-Hydroxy-3-methyl-2-oxopentanoate (R05069, EC 1.1.1.86). Catalysed by ketol-acid reductoisomerase: ABLL_0372.
8. (R)-3-Hydroxy-3-methyl-2-oxopentanoate => (R)-2,3-Dihydroxy-3-methylpentanoate. (R)-2,3-Dihydroxy-3-methylpentanoate + NADP+ <=> (R)-3-Hydroxy-3-methyl-2-oxopentanoate + NADPH + H+ (R05068, EC 1.1.1.86). Catalysed by ketol-acid reductoisomerase: ABLL_0372.
9. (R)-2,3-Dihydroxy-3-methylpentanoate => (S)-3-Methyl-2-oxopentanoic acid. (R)-2,3-Dihydroxy-3-methylpentanoate <=> (S)-3-Methyl-2-oxopentanoic acid + H2O (R05070, EC 4.2.1.9). Catalysed by dihydroxy-acid dehydratase: ABLL_2633.
10. (S)-3-Methyl-2-oxopentanoic acid <=> L-Isoleucine. L-Isoleucine + 2-Oxoglutarate <=> (S)-3-Methyl-2-oxopentanoic acid + L-Glutamate (R02199, EC 2.6.1.42). Catalysed by branched-chain amino acid aminotransferase: ABLL_0214.

Lysine biosynthesis, succinyl-DAP pathway, aspartate => lysine (module M00016, complete in this genome):
1. L-Aspartate => 4-Phospho-L-aspartate. ATP + L-Aspartate <=> ADP + 4-Phospho-L-aspartate (R00480, EC 2.7.2.4). Catalysed by aspartate kinase: ABLL_1533.
2. 4-Phospho-L-aspartate => L-Aspartate 4-semialdehyde. L-Aspartate 4-semialdehyde + Orthophosphate + NADP+ <=> 4-Phospho-L-aspartate + NADPH + H+ (R02291, EC 1.2.1.11). Catalysed by aspartate-semialdehyde dehydrogenase: ABLL_2281.
3. L-Aspartate 4-semialdehyde => (2S,4S)-4-Hydroxy-2,3,4,5-tetrahydrodipicolinate. L-Aspartate 4-semialdehyde + Pyruvate <=> (2S,4S)-4-Hydroxy-2,3,4,5-tetrahydrodipicolinate + H2O (R10147, EC 4.3.3.7). Catalysed by 4-hydroxy-tetrahydrodipicolinate synthase: ABLL_1105.
4. (2S,4S)-4-Hydroxy-2,3,4,5-tetrahydrodipicolinate => 2,3,4,5-Tetrahydrodipicolinate. 2,3,4,5-Tetrahydrodipicolinate + NAD+ + H2O <=> (2S,4S)-4-Hydroxy-2,3,4,5-tetrahydrodipicolinate + NADH + H+ (R04198, EC 1.17.1.8). Catalysed by 4-hydroxy-tetrahydrodipicolinate reductase: ABLL_2585. Alternatively: 2,3,4,5-Tetrahydrodipicolinate + NADP+ + H2O <=> (2S,4S)-4-Hydroxy-2,3,4,5-tetrahydrodipicolinate + NADPH + H+ (R04199, EC 1.17.1.8). Catalysed by 4-hydroxy-tetrahydrodipicolinate reductase: ABLL_2585.
5. 2,3,4,5-Tetrahydrodipicolinate => N-Succinyl-2-L-amino-6-oxoheptanedioate. Succinyl-CoA + 2,3,4,5-Tetrahydrodipicolinate + H2O <=> CoA + N-Succinyl-2-L-amino-6-oxoheptanedioate (R04365, EC 2.3.1.117). Catalysed by 2,3,4,5-tetrahydropyridine-2,6-dicarboxylate N-succinyltransferase: ABLL_1798.
6. N-Succinyl-2-L-amino-6-oxoheptanedioate => N-Succinyl-LL-2,6-diaminoheptanedioate. N-Succinyl-LL-2,6-diaminoheptanedioate + 2-Oxoglutarate <=> N-Succinyl-2-L-amino-6-oxoheptanedioate + L-Glutamate (R04475, EC 2.6.1.17). Catalysed by acetylornithine/N-succinyldiaminopimelate aminotransferase: ABLL_0395, ABLL_1959.
7. N-Succinyl-LL-2,6-diaminoheptanedioate => LL-2,6-Diaminoheptanedioate. N-Succinyl-LL-2,6-diaminoheptanedioate + H2O <=> Succinate + LL-2,6-Diaminoheptanedioate (R02734, EC 3.5.1.18). Catalysed by succinyl-diaminopimelate desuccinylase: ABLL_1703.
8. LL-2,6-Diaminoheptanedioate <=> meso-2,6-Diaminoheptanedioate (R02735, EC 5.1.1.7). Catalysed by diaminopimelate epimerase: ABLL_0188.
9. meso-2,6-Diaminoheptanedioate => L-Lysine. meso-2,6-Diaminoheptanedioate <=> L-Lysine + CO2 (R00451, EC 4.1.1.20). Catalysed by diaminopimelate decarboxylase: ABLL_2605.

Methionine biosynthesis, aspartate => homoserine => methionine (module M00017, complete in this genome):
1. L-Aspartate => 4-Phospho-L-aspartate. Reaction R00480 (ABLL_1533), as in step 1 of module M00016.
2. 4-Phospho-L-aspartate => L-Aspartate 4-semialdehyde. Reaction R02291 (ABLL_2281), as in step 2 of module M00016.
3. L-Aspartate 4-semialdehyde => L-Homoserine. L-Homoserine + NAD+ <=> L-Aspartate 4-semialdehyde + NADH + H+ (R01773, EC 1.1.1.3). Catalysed by homoserine dehydrogenase: ABLL_0163. Alternatively: L-Homoserine + NADP+ <=> L-Aspartate 4-semialdehyde + NADPH + H+ (R01775, EC 1.1.1.3). Catalysed by homoserine dehydrogenase: ABLL_0163.
4. L-Homoserine => O-Succinyl-L-homoserine. Succinyl-CoA + L-Homoserine <=> CoA + O-Succinyl-L-homoserine (R01777, EC 2.3.1.46). Catalysed by homoserine O-acetyltransferase/O-succinyltransferase: ABLL_1267.
5. O-Succinyl-L-homoserine => L-Cystathionine. O-Succinyl-L-homoserine + L-Cysteine <=> L-Cystathionine + Succinate (R03260, EC 2.5.1.48). Catalysed by cystathionine gamma-synthase: ABLL_2207.
6. From the product of step 3: L-Homoserine => O-Phospho-L-homoserine. ATP + L-Homoserine <=> ADP + O-Phospho-L-homoserine (R01771, EC 2.7.1.39). Catalysed by homoserine kinase: ABLL_2553.
7. O-Phospho-L-homoserine => L-Cystathionine. Reaction R13363. No gene is listed for this step.
8. L-Cystathionine => L-Homocysteine. L-Cystathionine + H2O <=> L-Homocysteine + Ammonia + Pyruvate (R01286, EC 4.4.1.13). Catalysed by cysteine-S-conjugate beta-lyase: ABLL_2206; cysteine-S-conjugate beta-lyase: ABLL_0459.
9. L-Homocysteine => L-Methionine. 5-Methyltetrahydrofolate + L-Homocysteine <=> Tetrahydrofolate + L-Methionine (R00946, EC 2.1.1.13). Catalysed by 5-methyltetrahydrofolate--homocysteine methyltransferase: ABLL_0218. Alternatively: 5-Methyltetrahydropteroyltri-L-glutamate + L-Homocysteine <=> Tetrahydropteroyltri-L-glutamate + L-Methionine (R04405, EC 2.1.1.14). Catalysed by 5-methyltetrahydropteroyltriglutamate--homocysteine methyltransferase: ABLL_2519.

Histidine biosynthesis, PRPP => histidine (module M00026, complete in this genome):
1. 5-Phospho-alpha-D-ribose 1-diphosphate => 1-(5-Phospho-D-ribosyl)-ATP. 1-(5-Phospho-D-ribosyl)-ATP + Diphosphate <=> ATP + 5-Phospho-alpha-D-ribose 1-diphosphate (R01071, EC 2.4.2.17). Catalysed by ATP phosphoribosyltransferase: ABLL_0465.
2. 1-(5-Phospho-D-ribosyl)-ATP => Phosphoribosyl-AMP. 1-(5-Phospho-D-ribosyl)-ATP + H2O <=> Phosphoribosyl-AMP + Diphosphate (R04035, EC 3.6.1.31). Catalysed by phosphoribosyl-AMP cyclohydrolase / phosphoribosyl-ATP pyrophosphohydrolase: ABLL_0211.
3. Phosphoribosyl-AMP => 5-(5-Phospho-D-ribosylaminoformimino)-1-(5-phosphoribosyl)-imidazole-4-carboxamide. Phosphoribosyl-AMP + H2O <=> 5-(5-Phospho-D-ribosylaminoformimino)-1-(5-phosphoribosyl)-imidazole-4-carboxamide (R04037, EC 3.5.4.19). Catalysed by phosphoribosyl-AMP cyclohydrolase / phosphoribosyl-ATP pyrophosphohydrolase: ABLL_0211.
4. 5-(5-Phospho-D-ribosylaminoformimino)-1-(5-phosphoribosyl)-imidazole-4-carboxamide <=> N-(5'-Phospho-D-1'-ribulosylformimino)-5-amino-1-(5''-phospho-D-ribosyl)-4-imidazolecarboxamide (R04640, EC 5.3.1.16). Catalysed by phosphoribosylformimino-5-aminoimidazole carboxamide ribotide isomerase: ABLL_0615.
5. N-(5'-Phospho-D-1'-ribulosylformimino)-5-amino-1-(5''-phospho-D-ribosyl)-4-imidazolecarboxamide => D-erythro-1-(Imidazol-4-yl)glycerol 3-phosphate. N-(5'-Phospho-D-1'-ribulosylformimino)-5-amino-1-(5''-phospho-D-ribosyl)-4-imidazolecarboxamide + L-Glutamine <=> D-erythro-1-(Imidazol-4-yl)glycerol 3-phosphate + 1-(5'-Phosphoribosyl)-5-amino-4-imidazolecarboxamide + L-Glutamate (R04558, EC 4.3.2.10). Catalysed by imidazole glycerol-phosphate synthase subunit HisF: ABLL_0146, ABLL_0811; imidazole glycerol-phosphate synthase subunit HisH: ABLL_0617, ABLL_0812.
6. D-erythro-1-(Imidazol-4-yl)glycerol 3-phosphate => 3-(Imidazol-4-yl)-2-oxopropyl phosphate. D-erythro-1-(Imidazol-4-yl)glycerol 3-phosphate <=> 3-(Imidazol-4-yl)-2-oxopropyl phosphate + H2O (R03457, EC 4.2.1.19). Catalysed by imidazoleglycerol-phosphate dehydratase: ABLL_1230.
7. 3-(Imidazol-4-yl)-2-oxopropyl phosphate => L-Histidinol phosphate. L-Histidinol phosphate + 2-Oxoglutarate <=> 3-(Imidazol-4-yl)-2-oxopropyl phosphate + L-Glutamate (R03243, EC 2.6.1.9). Catalysed by histidinol-phosphate aminotransferase: ABLL_2603.
8. L-Histidinol phosphate => L-Histidinol. L-Histidinol phosphate + H2O <=> L-Histidinol + Orthophosphate (R03013, EC 3.1.3.15). Catalysed by histidinol-phosphatase (PHP family): ABLL_2484.
9. L-Histidinol => L-Histidinal. L-Histidinol + NAD+ <=> L-Histidinal + NADH + H+ (R03012, EC 1.1.1.23). Catalysed by histidinol dehydrogenase: ABLL_0517.
10. L-Histidinal => L-Histidine. L-Histidinal + H2O + NAD+ <=> L-Histidine + NADH + H+ (R01163, EC 1.1.1.23). Catalysed by histidinol dehydrogenase: ABLL_0517.

Shikimate pathway, phosphoenolpyruvate + erythrose-4P => chorismate (module M00022, complete in this genome):
1. Phosphoenolpyruvate + D-Erythrose 4-phosphate => 2-Dehydro-3-deoxy-D-arabino-heptonate 7-phosphate. Phosphoenolpyruvate + D-Erythrose 4-phosphate + H2O <=> 2-Dehydro-3-deoxy-D-arabino-heptonate 7-phosphate + Orthophosphate (R01826, EC 2.5.1.54). Catalysed by 3-deoxy-7-phosphoheptulonate synthase: ABLL_0359.
2. 2-Dehydro-3-deoxy-D-arabino-heptonate 7-phosphate => 3-Dehydroquinate. 2-Dehydro-3-deoxy-D-arabino-heptonate 7-phosphate <=> 3-Dehydroquinate + Orthophosphate (R03083, EC 4.2.3.4). Catalysed by 3-dehydroquinate synthase: ABLL_1715.
3. 3-Dehydroquinate => 3-Dehydroshikimate. 3-Dehydroquinate <=> 3-Dehydroshikimate + H2O (R03084, EC 4.2.1.10). Catalysed by 3-dehydroquinate dehydratase II: ABLL_0628.
4. 3-Dehydroshikimate => Shikimate. Shikimate + NADP+ <=> 3-Dehydroshikimate + NADPH + H+ (R02413, EC 1.1.1.25). Catalysed by shikimate dehydrogenase: ABLL_1427.
5. Shikimate => Shikimate 3-phosphate. ATP + Shikimate <=> ADP + Shikimate 3-phosphate (R02412, EC 2.7.1.71). Catalysed by shikimate kinase: ABLL_0516.
6. Shikimate 3-phosphate => 5-O-(1-Carboxyvinyl)-3-phosphoshikimate. Phosphoenolpyruvate + Shikimate 3-phosphate <=> Orthophosphate + 5-O-(1-Carboxyvinyl)-3-phosphoshikimate (R03460, EC 2.5.1.19). Catalysed by 3-phosphoshikimate 1-carboxyvinyltransferase: ABLL_2543.
7. 5-O-(1-Carboxyvinyl)-3-phosphoshikimate => Chorismate. 5-O-(1-Carboxyvinyl)-3-phosphoshikimate <=> Chorismate + Orthophosphate (R01714, EC 4.2.3.5). Catalysed by chorismate synthase: ABLL_2091.

Tryptophan biosynthesis, chorismate => tryptophan (module M00023, complete in this genome):
1. Chorismate => Anthranilate. Chorismate + Ammonia <=> Anthranilate + Pyruvate + H2O (R00985, EC 4.1.3.27). Catalysed by anthranilate synthase component I: ABLL_0793; anthranilate synthase component II: ABLL_2496. Alternatively: Chorismate + L-Glutamine <=> Anthranilate + Pyruvate + L-Glutamate (R00986, EC 4.1.3.27). Catalysed by anthranilate synthase component I: ABLL_0793; anthranilate synthase component II: ABLL_2496.
2. Anthranilate => N-(5-Phospho-D-ribosyl)anthranilate. N-(5-Phospho-D-ribosyl)anthranilate + Diphosphate <=> Anthranilate + 5-Phospho-alpha-D-ribose 1-diphosphate (R01073, EC 2.4.2.18). Catalysed by anthranilate phosphoribosyltransferase: ABLL_0497, ABLL_1605.
3. N-(5-Phospho-D-ribosyl)anthranilate <=> 1-(2-Carboxyphenylamino)-1-deoxy-D-ribulose 5-phosphate (R03509, EC 5.3.1.24). Catalysed by phosphoribosylanthranilate isomerase: ABLL_1086.
4. 1-(2-Carboxyphenylamino)-1-deoxy-D-ribulose 5-phosphate => Indoleglycerol phosphate. 1-(2-Carboxyphenylamino)-1-deoxy-D-ribulose 5-phosphate <=> Indoleglycerol phosphate + CO2 + H2O (R03508, EC 4.1.1.48). Catalysed by indole-3-glycerol phosphate synthase: ABLL_1096.
5. Indoleglycerol phosphate => L-Tryptophan. L-Serine + Indoleglycerol phosphate <=> L-Tryptophan + D-Glyceraldehyde 3-phosphate + H2O (R02722, EC 4.2.1.20). Catalysed by tryptophan synthase alpha chain: ABLL_2271; tryptophan synthase beta chain: ABLL_0829, ABLL_1623.

Glycolysis, core module involving three-carbon compounds (module M00002, complete in this genome):
1. Glycerone phosphate <=> D-Glyceraldehyde 3-phosphate. D-Glyceraldehyde 3-phosphate <=> Glycerone phosphate (R01015, EC 5.3.1.1). Catalysed by triosephosphate isomerase (TIM): ABLL_2607.
2. D-Glyceraldehyde 3-phosphate <=> 3-Phospho-D-glyceroyl phosphate. D-Glyceraldehyde 3-phosphate + Orthophosphate + NAD+ <=> 3-Phospho-D-glyceroyl phosphate + NADH + H+ (R01061, EC 1.2.1.12). Catalysed by glyceraldehyde 3-phosphate dehydrogenase (phosphorylating): ABLL_2609.
3. 3-Phospho-D-glyceroyl phosphate <=> 3-Phospho-D-glycerate. ATP + 3-Phospho-D-glycerate <=> ADP + 3-Phospho-D-glyceroyl phosphate (R01512, EC 2.7.2.3). Catalysed by phosphoglycerate kinase: ABLL_2608.
4. 3-Phospho-D-glycerate <=> 2-Phospho-D-glycerate. 2-Phospho-D-glycerate <=> 3-Phospho-D-glycerate (R01518, EC 5.4.2.12). Catalysed by 2,3-bisphosphoglycerate-independent phosphoglycerate mutase: ABLL_2480.
5. 2-Phospho-D-glycerate <=> Phosphoenolpyruvate. 2-Phospho-D-glycerate <=> Phosphoenolpyruvate + H2O (R00658, EC 4.2.1.11). Catalysed by enolase 1/2/3: ABLL_2691.
6. Phosphoenolpyruvate => Pyruvate. ATP + Pyruvate <=> ADP + Phosphoenolpyruvate (R00200, EC 2.7.1.40). Catalysed by pyruvate kinase: ABLL_0393.

Ornithine biosynthesis, glutamate => ornithine (module M00028, complete in this genome):
1. L-Glutamate => N-Acetyl-L-glutamate. Acetyl-CoA + L-Glutamate <=> CoA + N-Acetyl-L-glutamate (R00259, EC 2.3.1.1). Catalysed by amino-acid N-acetyltransferase: ABLL_1235; glutamate N-acetyltransferase / amino-acid N-acetyltransferase: ABLL_2284.
2. N-Acetyl-L-glutamate => N-Acetyl-L-glutamate 5-phosphate. ATP + N-Acetyl-L-glutamate <=> ADP + N-Acetyl-L-glutamate 5-phosphate (R02649, EC 2.7.2.8). Catalysed by acetylglutamate kinase: ABLL_2524.
3. N-Acetyl-L-glutamate 5-phosphate => N-Acetyl-L-glutamate 5-semialdehyde. N-Acetyl-L-glutamate 5-semialdehyde + Orthophosphate + NADP+ <=> N-Acetyl-L-glutamate 5-phosphate + NADPH + H+ (R03443, EC 1.2.1.38). Catalysed by N-acetyl-gamma-glutamyl-phosphate reductase: ABLL_1237.
4. N-Acetyl-L-glutamate 5-semialdehyde => N-Acetylornithine. N-Acetylornithine + 2-Oxoglutarate <=> N-Acetyl-L-glutamate 5-semialdehyde + L-Glutamate (R02283, EC 2.6.1.11). Catalysed by acetylornithine/N-succinyldiaminopimelate aminotransferase: ABLL_0395, ABLL_1959.
5. N-Acetylornithine => L-Ornithine. N-Acetylornithine + L-Glutamate <=> L-Ornithine + N-Acetyl-L-glutamate (R02282, EC 2.3.1.35). Catalysed by glutamate N-acetyltransferase / amino-acid N-acetyltransferase: ABLL_2284.

Pentose phosphate pathway, non-oxidative phase, fructose-6P => ribose-5P (module M00007, complete in this genome):
1. D-Fructose 6-phosphate + D-Glyceraldehyde 3-phosphate <=> D-Erythrose 4-phosphate + D-Xylulose 5-phosphate (R01067, EC 2.2.1.1). Catalysed by transketolase: ABLL_0304.
2. D-Erythrose 4-phosphate + D-Fructose 6-phosphate <=> Sedoheptulose 7-phosphate + D-Glyceraldehyde 3-phosphate. Sedoheptulose 7-phosphate + D-Glyceraldehyde 3-phosphate <=> D-Erythrose 4-phosphate + D-Fructose 6-phosphate (R08575, EC 2.2.1.2). Catalysed by transaldolase: ABLL_0358.
3. Sedoheptulose 7-phosphate + D-Glyceraldehyde 3-phosphate <=> D-Ribose 5-phosphate + D-Xylulose 5-phosphate (R01641, EC 2.2.1.1). Catalysed by transketolase: ABLL_0304.
4. D-Xylulose 5-phosphate <=> D-Ribulose 5-phosphate. D-Ribulose 5-phosphate <=> D-Xylulose 5-phosphate (R01529, EC 5.1.3.1). Catalysed by ribulose-phosphate 3-epimerase: ABLL_1085.
5. D-Ribulose 5-phosphate <=> D-Ribose 5-phosphate. D-Ribose 5-phosphate <=> D-Ribulose 5-phosphate (R01056, EC 5.3.1.6). Catalysed by ribose 5-phosphate isomerase B: ABLL_0777.

Citrate cycle, first carbon oxidation, oxaloacetate => 2-oxoglutarate (module M00010, complete in this genome):
1. Oxaloacetate + Acetyl-CoA => Citrate. Citrate + CoA <=> Acetyl-CoA + H2O + Oxaloacetate (R00351, EC 2.3.3.1, 2.3.3.5). Catalysed by citrate synthase: ABLL_0453; 2-methylcitrate synthase: ABLL_0422.
2. Citrate => Isocitrate. Citrate <=> cis-Aconitate + H2O (R01325, EC 4.2.1.3). Catalysed by aconitate hydratase 2 / 2-methylisocitrate dehydratase: ABLL_1914. Then: Isocitrate <=> cis-Aconitate + H2O (R01900, EC 4.2.1.3). Catalysed by aconitate hydratase 2 / 2-methylisocitrate dehydratase: ABLL_1914. Alternatively: Citrate <=> Isocitrate (R01324, EC 4.2.1.3). Catalysed by aconitate hydratase 2 / 2-methylisocitrate dehydratase: ABLL_1914.
3. Isocitrate => 2-Oxoglutarate. Isocitrate + NADP+ <=> Oxalosuccinate + NADPH + H+ (R01899, EC 1.1.1.42). Catalysed by isocitrate dehydrogenase: ABLL_1391. Then: Oxalosuccinate <=> 2-Oxoglutarate + CO2 (R00268, EC 1.1.1.42). Catalysed by isocitrate dehydrogenase: ABLL_1391. Alternatively: Isocitrate + NADP+ <=> 2-Oxoglutarate + CO2 + NADPH + H+ (R00267, EC 1.1.1.42). Catalysed by isocitrate dehydrogenase: ABLL_1391.

Proline biosynthesis, glutamate => proline (module M00015, complete in this genome):
1. L-Glutamate => L-Glutamyl 5-phosphate. ATP + L-Glutamate <=> ADP + L-Glutamyl 5-phosphate (R00239, EC 2.7.2.11). Catalysed by glutamate 5-kinase: ABLL_2083.
2. L-Glutamyl 5-phosphate => L-Glutamate 5-semialdehyde. L-Glutamate 5-semialdehyde + Orthophosphate + NADP+ <=> L-Glutamyl 5-phosphate + NADPH + H+ (R03313, EC 1.2.1.41). Catalysed by glutamate-5-semialdehyde dehydrogenase: ABLL_2252.
3. L-Glutamate 5-semialdehyde => (S)-1-Pyrroline-5-carboxylate. L-Glutamate 5-semialdehyde <=> (S)-1-Pyrroline-5-carboxylate + H2O (R03314). Non-enzymatic.
4. (S)-1-Pyrroline-5-carboxylate => L-Proline. L-Proline + NADP+ <=> (S)-1-Pyrroline-5-carboxylate + NADPH + H+ (R01251, EC 1.5.1.2). Catalysed by pyrroline-5-carboxylate reductase: ABLL_0720.

Arginine biosynthesis, ornithine => arginine (module M00844, complete in this genome):
1. Carbamoyl phosphate + L-Ornithine => L-Citrulline. Carbamoyl phosphate + L-Ornithine <=> Orthophosphate + L-Citrulline (R01398, EC 2.1.3.3). Catalysed by ornithine carbamoyltransferase: ABLL_1573.
2. L-Citrulline + L-Aspartate => N-(L-Arginino)succinate. ATP + L-Citrulline + L-Aspartate <=> AMP + Diphosphate + N-(L-Arginino)succinate (R01954, EC 6.3.4.5). Catalysed by argininosuccinate synthase: ABLL_1607.
3. N-(L-Arginino)succinate => L-Arginine + Fumarate. N-(L-Arginino)succinate <=> Fumarate + L-Arginine (R01086, EC 4.3.2.1). Catalysed by argininosuccinate lyase: ABLL_0763.

Cysteine biosynthesis, serine => cysteine (module M00021, complete in this genome):
1. L-Serine => O-Acetyl-L-serine. L-Serine + Acetyl-CoA <=> O-Acetyl-L-serine + CoA (R00586, EC 2.3.1.30). Catalysed by serine O-acetyltransferase: ABLL_1216.
2. O-Acetyl-L-serine + Hydrogen sulfide => L-Cysteine. O-Acetyl-L-serine + Hydrogen sulfide <=> L-Cysteine + Acetate (R00897, EC 2.5.1.47). Catalysed by cysteine synthase: ABLL_2803.

Tyrosine biosynthesis, chorismate => HPP => tyrosine (module M00025, partly present):
1. Chorismate <=> Prephenate (R01715, EC 5.4.99.5). Catalysed by chorismate mutase / prephenate dehydratase: ABLL_2436, ABLL_2604.
2. Prephenate => 3-(4-Hydroxyphenyl)pyruvate. Prephenate + NAD+ <=> 3-(4-Hydroxyphenyl)pyruvate + CO2 + NADH + H+ (R01728, EC 1.3.1.12). Catalysed by prephenate dehydrogenase: ABLL_1537.
3. 3-(4-Hydroxyphenyl)pyruvate => L-Tyrosine. L-Tyrosine + 2-Oxoglutarate <=> 3-(4-Hydroxyphenyl)pyruvate + L-Glutamate (R00734, EC 2.6.1.1, 2.6.1.9). Catalysed by aspartate aminotransferase: ABLL_1145; histidinol-phosphate aminotransferase: ABLL_2603.

Isoleucine biosynthesis, pyruvate => 2-oxobutanoate (module M00535, partly present):
1. Pyruvate => (R)-2-Methylmalate. Reaction R07399. No gene is listed for this step.
2. (R)-2-Methylmalate => 2-Methylmaleate. (R)-2-Methylmalate <=> 2-Methylmaleate + H2O (R03896, EC 4.2.1.35). Catalysed by 3-isopropylmalate/(R)-2-methylmalate dehydratase large subunit: ABLL_0262; 3-isopropylmalate/(R)-2-methylmalate dehydratase small subunit: ABLL_1779.
3. 2-Methylmaleate => D-erythro-3-Methylmalate. 2-Methylmaleate + H2O <=> D-erythro-3-Methylmalate (R03898, EC 4.2.1.35). Catalysed by 3-isopropylmalate/(R)-2-methylmalate dehydratase large subunit: ABLL_0262; 3-isopropylmalate/(R)-2-methylmalate dehydratase small subunit: ABLL_1779.
4. D-erythro-3-Methylmalate => 2-Oxobutanoate. 2-Oxobutanoate + CO2 + NADH + H+ <=> D-erythro-3-Methylmalate + NAD+ (R00994, EC 1.1.1.85). Catalysed by 3-isopropylmalate dehydrogenase: ABLL_1778, ABLL_2465.

Serine biosynthesis, glycerate-3P => serine (module M00020, partly present):
1. 3-Phospho-D-glycerate <=> 3-Phosphonooxypyruvate. 3-Phospho-D-glycerate + NAD+ <=> 3-Phosphonooxypyruvate + NADH + H+ (R01513, EC 1.1.1.95). Catalysed by D-3-phosphoglycerate dehydrogenase / 2-oxoglutarate reductase: ABLL_2546.
2. 3-Phosphonooxypyruvate <=> O-Phospho-L-serine. Reaction R04173. No gene is listed for this step.
3. O-Phospho-L-serine => L-Serine. O-Phospho-L-serine + H2O <=> L-Serine + Orthophosphate (R00582, EC 3.1.3.3). Catalysed by phosphoserine phosphatase: ABLL_0357.

Further reactions:
* L-Threonine => 2-Oxobutanoate. L-Threonine <=> 2-Oxobutanoate + Ammonia (R00996, EC 4.3.1.19). Catalysed by threonine dehydratase: ABLL_2520.
* L-Methionine => S-Adenosyl-L-methionine. Orthophosphate + Diphosphate + S-Adenosyl-L-methionine <=> ATP + L-Methionine + H2O (R00177, EC 2.5.1.6). Catalysed by S-adenosylmethionine synthetase: ABLL_0591.
* S-Ribosyl-L-homocysteine => L-Homocysteine. S-Ribosyl-L-homocysteine <=> (S)-4,5-Dihydroxypentane-2,3-dione + L-Homocysteine (R01291, EC 4.4.1.21). Catalysed by S-ribosylhomocysteine lyase: ABLL_0228.
* O-Phospho-L-homoserine => L-Threonine. O-Phospho-L-homoserine + H2O <=> L-Threonine + Orthophosphate (R01466, EC 4.2.3.1). Catalysed by threonine synthase: ABLL_2525.
* D-Fructose 1,6-bisphosphate <=> D-Glyceraldehyde 3-phosphate. D-Fructose 1,6-bisphosphate <=> Glycerone phosphate + D-Glyceraldehyde 3-phosphate (R01068, EC 4.1.2.13). Catalysed by fructose-bisphosphate aldolase, class II: ABLL_0506.
* Prephenate => Phenylpyruvate. Prephenate <=> Phenylpyruvate + H2O + CO2 (R01373, EC 4.2.1.51). Catalysed by chorismate mutase / prephenate dehydratase: ABLL_2436, ABLL_2604.
* Phenylpyruvate => L-Phenylalanine. L-Phenylalanine + 2-Oxoglutarate <=> Phenylpyruvate + L-Glutamate (R00694, EC 2.6.1.1, 2.6.1.9). Catalysed by aspartate aminotransferase: ABLL_1145; histidinol-phosphate aminotransferase: ABLL_2603.
* L-Arogenate => L-Phenylalanine. L-Arogenate <=> L-Phenylalanine + H2O + CO2 (R00691, EC 4.2.1.51). Catalysed by chorismate mutase / prephenate dehydratase: ABLL_2436, ABLL_2604.
* D-Ribose 5-phosphate => 5-Phospho-alpha-D-ribose 1-diphosphate. ATP + D-Ribose 5-phosphate <=> AMP + 5-Phospho-alpha-D-ribose 1-diphosphate (R01049, EC 2.7.6.1). Catalysed by ribose-phosphate pyrophosphokinase: ABLL_0623.
* L-Aspartate 4-semialdehyde => L-2,4-Diaminobutanoate. L-Glutamate + L-Aspartate 4-semialdehyde <=> 2-Oxoglutarate + L-2,4-Diaminobutanoate (R06977, EC 2.6.1.76). Catalysed by diaminobutyrate-2-oxoglutarate transaminase: ABLL_2143.
* Pyruvate => Oxaloacetate. ATP + Pyruvate + HCO3- <=> ADP + Orthophosphate + Oxaloacetate (R00344, EC 6.4.1.1). Catalysed by pyruvate carboxylase subunit A: ABLL_0738; pyruvate carboxylase subunit B: ABLL_0289, ABLL_1553.
* 3-Methyl-2-oxobutanoic acid => alpha-Isopropylmalate. alpha-Isopropylmalate + CoA <=> Acetyl-CoA + 3-Methyl-2-oxobutanoic acid + H2O (R01213, EC 2.3.3.13). Catalysed by 2-isopropylmalate synthase: ABLL_0601, ABLL_2051.
* alpha-Isopropylmalate => (2R,3S)-3-Isopropylmalate. (2R,3S)-3-Isopropylmalate <=> alpha-Isopropylmalate (R10170, EC 4.2.1.33). Catalysed by 3-isopropylmalate/(R)-2-methylmalate dehydratase large subunit: ABLL_0262; 3-isopropylmalate/(R)-2-methylmalate dehydratase small subunit: ABLL_1779.
* (2R,3S)-3-Isopropylmalate => 4-Methyl-2-oxopentanoate. (2R,3S)-3-Isopropylmalate + NAD+ <=> 4-Methyl-2-oxopentanoate + CO2 + NADH + H+ (R10052, EC 1.1.1.85). Catalysed by 3-isopropylmalate dehydrogenase: ABLL_1778, ABLL_2465.
* L-Aspartate <=> Oxaloacetate. L-Aspartate + 2-Oxoglutarate <=> Oxaloacetate + L-Glutamate (R00355, EC 2.6.1.1). Catalysed by aspartate aminotransferase: ABLL_1145.
* L-Aspartate => L-Asparagine. ATP + L-Aspartate + L-Glutamine + H2O <=> AMP + Diphosphate + L-Asparagine + L-Glutamate (R00578, EC 6.3.5.4). Catalysed by asparagine synthase (glutamine-hydrolysing): ABLL_0132.
* L-Glutamate => L-Glutamine. ATP + L-Glutamate + Ammonia <=> ADP + Orthophosphate + L-Glutamine (R00253, EC 6.3.1.2). Catalysed by glutamine synthetase: ABLL_2483.
* L-Glutamine => L-Glutamate. 2 L-Glutamate + NADP+ <=> L-Glutamine + 2-Oxoglutarate + NADPH + H+ (R00114, EC 1.4.1.13). Catalysed by glutamate synthase (NADPH) large chain: ABLL_2302; glutamate synthase (NADPH) small chain: ABLL_2301.
* Glycine <=> L-Serine. 5,10-Methylenetetrahydrofolate + Glycine + H2O <=> Tetrahydrofolate + L-Serine (R00945, EC 2.1.2.1). Catalysed by glycine hydroxymethyltransferase: ABLL_0795, ABLL_1951, ABLL_1958.
* L-Serine => Pyruvate. L-Serine <=> Pyruvate + Ammonia (R00220, EC 4.3.1.19). Catalysed by threonine dehydratase: ABLL_2520.
* (S)-1-Pyrroline-5-carboxylate => L-Proline. L-Proline + NAD+ <=> (S)-1-Pyrroline-5-carboxylate + NADH + H+ (R01248, EC 1.5.1.2). Catalysed by pyrroline-5-carboxylate reductase: ABLL_0720.
* O-Phospho-L-serine => L-Cysteine. O-Phospho-L-serine + Hydrogen sulfide <=> L-Cysteine + Orthophosphate (R07274, EC 2.5.1.47). Catalysed by cysteine synthase: ABLL_2803.
* L-Histidinol => L-Histidine. L-Histidinol + 2 NAD+ + H2O <=> L-Histidine + 2 NADH + 2 H+ (R01158, EC 1.1.1.23). Catalysed by histidinol dehydrogenase: ABLL_0517.
* L-Leucine <=> 4-Methyl-2-oxopentanoate. L-Leucine + 2-Oxoglutarate <=> 4-Methyl-2-oxopentanoate + L-Glutamate (R01090, EC 2.6.1.42). Catalysed by branched-chain amino acid aminotransferase: ABLL_0214.

Modules complete in this genome:
* Valine/isoleucine biosynthesis, pyruvate => valine / 2-oxobutanoate => isoleucine (M00019)
* Cysteine biosynthesis, serine => cysteine (M00021)
* Shikimate pathway, phosphoenolpyruvate + erythrose-4P => chorismate (M00022)
* Tryptophan biosynthesis, chorismate => tryptophan (M00023)
* Histidine biosynthesis, PRPP => histidine (M00026)
* Ornithine biosynthesis, glutamate => ornithine (M00028)
* Ectoine biosynthesis, aspartate => ectoine (M00033)
* Citrate cycle, first carbon oxidation, oxaloacetate => 2-oxoglutarate (M00010)
* Glycolysis, core module involving three-carbon compounds (M00002)
* PRPP biosynthesis, ribose-5P => PRPP (M00005)
* Pentose phosphate pathway, non-oxidative phase, fructose-6P => ribose-5P (M00007)
* Proline biosynthesis, glutamate => proline (M00015)
* Lysine biosynthesis, succinyl-DAP pathway, aspartate => lysine (M00016)
* Methionine biosynthesis, aspartate => homoserine => methionine (M00017)
* Threonine biosynthesis, aspartate => homoserine => threonine (M00018)
* Isoleucine biosynthesis, threonine => 2-oxobutanoate => isoleucine (M00570)
* Leucine biosynthesis, 2-oxoisovalerate => 2-oxoisocaproate (M00432)
* Arginine biosynthesis, ornithine => arginine (M00844)
